Pathway: Degradation of aromatic compounds - Bacillus cytotoxicus
KEGG pathway bcy01220
Organism: Bacillus cytotoxicus (Prokaryotes > Bacteria > Bacilli > Bacillus)
Projected from a reference pathway through KEGG orthologs, so not all of it need apply to this organism.
Class: Pathway map

Microorganisms are known to be capable of degrading diverse chemical substances including man-made chemicals in the environment that are mostly aromatic compounds. This diagram illustrates combination patterns of reaction modules for biodegradation of aromatic compounds, consisting of three main types of ring dihydroxylation modules, followed by meta- or ortho-cleavage modules, together with an optional preprocessing module for converting methyl group to carboxyl group on the aromatic ring.

## Homoprotocatechuate degradation, homoprotocatechuate => 2-oxohept-3-enedioate (module M00533, partly present)
Step 1: 3,4-Dihydroxyphenylacetate => 2-Hydroxy-5-carboxymethylmuconate semialdehyde. Reaction R03303. No gene is listed for this step.
Step 2: 2-Hydroxy-5-carboxymethylmuconate semialdehyde => 5-Carboxymethyl-2-hydroxymuconate. 2-Hydroxy-5-carboxymethylmuconate semialdehyde + NAD+ + H2O <=> 5-Carboxymethyl-2-hydroxymuconate + NADH + H+ (R04418, EC 1.2.1.60). Catalysed by 5-carboxymethyl-2-hydroxymuconic-semialdehyde dehydrogenase: Bcer98_0965.
Step 3: 5-Carboxymethyl-2-hydroxymuconate <=> 5-Carboxy-2-oxohept-3-enedioate (R04379, EC 5.3.3.10). Catalysed by 5-carboxymethyl-2-hydroxymuconate isomerase: Bcer98_0973.
Step 4: 5-Carboxy-2-oxohept-3-enedioate => 2-Hydroxyhepta-2,4-dienedioate. 5-Carboxy-2-oxohept-3-enedioate <=> 2-Hydroxyhepta-2,4-dienedioate + CO2 (R04380, EC 4.1.1.68). Catalysed by 5-oxopent-3-ene-1,2,5-tricarboxylate decarboxylase / 2-hydroxyhepta-2,4-diene-1,7-dioate isomerase: Bcer98_0971, Bcer98_0972.
Step 5: 2-Hydroxyhepta-2,4-dienedioate => 2-Oxohept-3-enedioate. 2-Oxohept-3-enedioate <=> 2-Hydroxyhepta-2,4-dienedioate (R04134, EC 5.3.3.-). Catalysed by 5-oxopent-3-ene-1,2,5-tricarboxylate decarboxylase / 2-hydroxyhepta-2,4-diene-1,7-dioate isomerase: Bcer98_0971, Bcer98_0972.

## Further reactions
- Catechol => 2-Hydroxymuconate semialdehyde. Catechol + Oxygen <=> 2-Hydroxymuconate semialdehyde (R00816, EC 1.13.11.2). Catalysed by catechol 2,3-dioxygenase: Bcer98_3078.
- 2-Hydroxymuconate <=> gamma-Oxalocrotonate (R03966, EC 5.3.2.6). Catalysed by 4-oxalocrotonate tautomerase: Bcer98_3899.
- 4-Methylcatechol => 2-Hydroxy-5-methyl-cis,cis-muconic semialdehyde. 4-Methylcatechol + Oxygen <=> 2-Hydroxy-5-methyl-cis,cis-muconic semialdehyde (R05295, EC 1.13.11.2). Catalysed by catechol 2,3-dioxygenase: Bcer98_3078.
- 2-Hydroxy-5-methyl-cis,cis-muconate <=> 2-Oxo-5-methyl-cis-muconate (R05389, EC 5.3.2.6). Catalysed by 4-oxalocrotonate tautomerase: Bcer98_3899.
- 2-Carboxy-2,5-dihydro-5-oxofuran-2-acetate => 2-Oxo-2,3-dihydrofuran-5-acetate. 2-Carboxy-2,5-dihydro-5-oxofuran-2-acetate <=> 2-Oxo-2,3-dihydrofuran-5-acetate + CO2 (R03470, EC 4.1.1.44). Catalysed by 4-carboxymuconolactone decarboxylase: Bcer98_1752.
- 2,3-Dihydroxytoluene => 2-Hydroxy-6-keto-2,4-heptadienoate. 2,3-Dihydroxytoluene + Oxygen <=> 2-Hydroxy-6-keto-2,4-heptadienoate (R04089, EC 1.13.11.2). Catalysed by catechol 2,3-dioxygenase: Bcer98_3078.
- 4-Hydroxyphenylacetate => 3,4-Dihydroxyphenylacetate. 4-Hydroxyphenylacetate + Oxygen + NADH + H+ <=> 3,4-Dihydroxyphenylacetate + NAD+ + H2O (R02698, EC 1.14.14.9). Catalysed by 4-hydroxyphenylacetate 3-monooxygenase: Bcer98_0966.
- 3-Vinylcatechol => 2-Hydroxy-6-oxoocta-2,4,7-trienoate. 3-Vinylcatechol + Oxygen <=> 2-Hydroxy-6-oxoocta-2,4,7-trienoate (R05404, EC 1.13.11.2). Catalysed by catechol 2,3-dioxygenase: Bcer98_3078.
- 1-Hydroxymethylnaphthalene => 1-Naphthaldehyde. 1-Hydroxymethylnaphthalene + NAD+ <=> 1-Naphthaldehyde + NADH + H+ (R06917, EC 1.1.1.1). Catalysed by alcohol dehydrogenase, propanol-preferring: Bcer98_0768.
- (2-Naphthyl)methanol => 2-Naphthaldehyde. (2-Naphthyl)methanol + NAD+ <=> 2-Naphthaldehyde + NADH + H+ (R06927, EC 1.1.1.1). Catalysed by alcohol dehydrogenase, propanol-preferring: Bcer98_0768.
